One subsystem of AGORA2 Bifidobacterium dentium JCVIHMP022, a genome-scale metabolic model of Bifidobacterium dentium JCVIHMP022, version 2.01: 3 reactions and 3 genes.

1. 6-phospho-3-hexuloisomerase, EC 5.3.1.27
   D-arabino-6-Phospho-hex-3-ulose <=> D-Fructose 6-phosphate  (cytosol)
   Genes: HMPREF9003_RS10210 or HMPREF9003_RS05995

2. alpha,beta-Dihydroxyethyl-TPP:formaldehyde glycolaldehydetransferase
   alpha,beta-Dihydroxyethyl-ThDP + formaldehyde <=> glycerone + H+ + Thiamine diphosphate  (cytosol)
   Genes: WP_003842458.1

3. D-Xylulose-5-phosphate:formaldehyde glycolaldehydetransferase
   formaldehyde + D-xylulose 5-phosphate(2-) <=> glycerone + Glyceraldehyde 3-phosphate  (cytosol)
   Genes: WP_003842458.1

Subsystem: Methane metabolism